Cardiolipin Biosynthesis CL(15:0/i-16:0/i-17:0/i-19:0) (SMP0279673)

Organism: Mus musculus
Category: Metabolite Pathway / Metabolic

Reactions among these elements
1. Dihydroxyacetone phosphate + NADH => Glycerol 3-phosphate + NAD; enzyme: Glycerol-3-phosphate dehydrogenase [NAD(+)], cytoplasmic (Gpd1)
2. Pentadecanoyl-CoA + Glycerol 3-phosphate => Coenzyme A + LysoPA(15:0/0:0); enzyme: Glycerol-3-phosphate acyltransferase (Gpam), glycerol-3-phosphate acyltransferase

Proteins
Glycerol-3-phosphate dehydrogenase [NAD(+)], cytoplasmic (Gpd1, P13707); Glycerol-3-phosphate dehydrogenase [NAD(+)], cytoplasmic (Gpd1, Q5DTS5); 1-Acyl-sn-glycerol-3-phosphate acyltransferase epsilon (Agpat5, Q9D1E8); 1-acyl-sn-glycerol-3-phosphate acyltransferase epsilon (Agpat5, Q8CGN6); Phosphatidate cytidylyltransferase 2 (Cds2, Q99L43); Phosphatidate cytidylyltransferase 2 (Cds2, Q6NSU1); CDP-diacylglycerol--glycerol-3-phosphate 3-phosphatidyltransferase, mitochondrial (Pgs1, Q8BHF7); CDP-diacylglycerol--glycerol-3-phosphate 3-phosphatidyltransferase, mitochondrial (Pgs1, Q8R4R7); Phosphatidylglycerophosphatase and protein-tyrosine phosphatase 1 (Ptpmt1, Q66GT5); Phosphatidylglycerophosphatase and protein-tyrosine phosphatase 1 (Ptpmt1, Q9D622); Glycerol-3-phosphate acyltransferase; Cardiolipin synthase

Genes in the diagram
Gpam, Crls1

Metabolites
CDP-DG(i-17:0/i-19:0); Coenzyme A; Cytidine monophosphate; Cytidine triphosphate; Dihydroxyacetone phosphate; Glycerol 3-phosphate; Hydrogen Ion; Isohexadecanoyl-CoA; LysoPA(15:0/0:0); NAD; NADH; Pentadecanoyl-CoA; PG(16:0/16:0); Phosphate; Pyrophosphate; Water

Summary
Cardiolipin (CL) is an important component of the inner mitochondrial membrane where it constitutes about 20% of the total lipid composition. It is essential for the optimal function of numerous enzymes that are involved in mitochondrial energy metabolism (Wikipedia). Cardiolipin biosynthesis occurs mainly in the mitochondria, but there also exists an alternative synthesis route for CDP-diacylglycerol that takes place in the endoplasmic reticulum. This second route may supplement this pathway. All membrane-localized enzymes are coloured dark green in the image. First, dihydroxyacetone phosphate (or glycerone phosphate) from glycolysis is used by the cytosolic enzyme glycerol-3-phosphate dehydrogenase [NAD(+)] to synthesize sn-glycerol 3-phosphate. Second, the mitochondrial outer membrane enzyme glycerol-3-phosphate acyltransferase esterifies an acyl-group to the sn-1 position of sn-glycerol 3-phosphate to form 1-acyl-sn-glycerol 3-phosphate (lysophosphatidic acid or LPA). Third, the enzyme 1-acyl-sn-glycerol-3-phosphate acyltransferase converts LPA into phosphatidic acid (PA or 1,2-diacyl-sn-glycerol 3-phosphate) by esterifying an acyl-group to the sn-2 position of the glycerol backbone. PA is then transferred to the inner mitochondrial membrane to continue cardiolipin synthesis. Fourth, magnesium-dependent phosphatidate cytidylyltransferase catalyzes the conversion of PA into CDP-diacylglycerol. Fifth, CDP-diacylglycerol--glycerol-3-phosphate 3-phosphatidyltransferase synthesizes phosphatidylglycerophosphate (PGP). Sixth, phosphatidylglycerophosphatase and protein-tyrosine phosphatase dephosphorylates PGP to form phosphatidylglycerol (PG). Last, cardiolipin synthase catalyzes the synthesis of cardiolipin by transferring a phosphatidyl group from a second CDP-diacylglycerol to PG. It requires a divalent metal cation cofactor.

References
PMID 3027100, PMID 3755721, PMID 3015943, PMID 1721057, PMID 16682971, PMID 16141072